Exchange and demand reactions in Citrobacter sp.
Subsystem of Citrobacter sp. 30_2 (cgj-tang/MAMBO_MCMC_run), a genome-scale metabolic model of Citrobacter sp.. It holds 189 reactions.

Boundary reactions, extracellular, leaves the system: (S)-propane-1,2-diol; Propane-1,3-diol; 2-Dehydro-3-deoxy-D-gluconate; 2-Hydroxyphenylacetate; 3-(3-hydroxy-phenyl)propionate; 4-Aminobutanoate; L-cysteate(1-); acetaldehyde; 2-Oxoglutarate; L-alanyl-L-aspartate; L-alanyl-L-glutamine; L-alanyl-L-glutamate; L-alanylglycine; L-alanyl-L-histidine; L-alanyl-L-leucine; L-alanyl-L-threonine; arsenite; arsenate; (R)-3-hydroxybutyrate; butyrate; butanesulfonate; Cob(II)alamin; Cadmium; N,N-diacetylchitobiose; trans-Cinnamate; carbon dioxide; L-Carnitine; crotonobetaine; 2,3-dihydroxicinnamic acid; 3-(2,3-Dihydroxyphenyl)propanoate; Deoxyinosine; Dimethyl sulfide; Dimethyl sulfoxide; Deoxyuridine; etha; ethanesulfonate; ethanol; Ferrichrome; L-Fucose 1-phosphate; D-Glucose 6-phosphate; D-Galactonate; D-Galacturonate; gamma-butyrobetaine; glycolaldehyde; D-glucarate(2-); D-glucuronate; Glycyl-L-asparagine; Glycyl-L-aspartate; glycine betaine; Gly-Cys; Glycyl-L-glutamine; Glycyl-L-glutamate; Glycylleucine; Glycyl-L-methionine; Glycylphenylalanine; Glycylproline; Glycyl-L-tyrosine; hexanesulfonate; Hg2+; Inosine; Isethionic acid; (R)-lactate; (S)-lactate; (S)-malate(2-); Maltohexaose; maltotriose; D-Mannose 6-phosphate; mannotriose (beta-1,4); D-Methionine; L-methionyl-L-alanine; L-methionine-R-sulfoxide; 3-(n-Morpholino)Propanesulfonic Acid; methanesulfonate; Ammonium; nickel; Nitrate; O2; propionate; Diphosphate; Phenylpropanoate; D-glucitol; D-serine; Sulfite; Stachyose; Succinate; sulfoacetate; Taurine; trimethylamine; Trimethylamine N-oxide; thiosulfate(2-); Urea; xanthosine.

Boundary reactions, extracellular, both ways: 4-hydroxybenzoate; acetate; N-acetyl-D-glucosamine; Adenosine; Adenosylcobalamin; D-alanine; L-alanine; L-arabinose; L-argininium(1+); L-asparagine; L-aspartate(1-); Biotin; calcium(2+); Cob(I)alamin; cellobiose; L-cysteinylglycine; Choline; Citrate; Chloride; Co2+; cytosine; Cu2+; L-cysteine; Cytidine; 2-deoxyadenosine; Deoxycytidine; laurate; Deoxyguanosine; 2-deoxy-D-ribose; Fe2+; Fe3+; Formate; D-Fructose; Fumarate; D-Galactose; D-Glucosamine; D-glucose; D-gluconate; L-glutamine; L-glutamate(1-); Glycine; Glycerol; Glycerol 3-phosphate; Guanosine; proton; Hydrogen; Water; Hydrogen sulfide; Hexadecanoate (n-C16:0); L-histidine; Hypoxanthine; L-isoleucine; Indole; potassium; Lactose; L-leucine; L-lysinium(1+); Maltose; D-Mannose; Melibiose; L-methionine; L-Methionine Sulfoxide; magnesium; Mn2+; D-Mannitol; Sodium; Nicotinate; NMN; Nitrite; octadecanoate (n-C18:0); Ornithine; L-phenylalanine; hydrogenphosphate; (R)-Pantothenate; L-proline; Putrescine; D-ribose; L-Rhamnose; selenate; L-serine; sulfate; Spermidine; Sucrose; Thiamin; L-threonine; Thymidine; Trehalose; L-tryptophan; tetradecanoate (n-C14:0); L-tyrosine; uracil; Uridine; L-valine; Xanthine; aldehydo-D-xylose; Zinc.

Boundary reactions, cytosol, leaves the system: Produced biomass.